Slophii42_110 (maureencarey/paradigm): Glycoprotein Metabolism
Organism: an organism or community that the file does not name
3 reactions and 2 genes.
The model file names no subsystems; reactions are grouped by the subsystem or pathway that their identifiers have in BiGG, VMH, KEGG or MetaCyc, so a group may be only a fragment of its pathway.

- Dolichyl phosphate D mannose → Dolichol phosphate C15H27O4P + H+ + Mannan in the cytoplasm. Dolichyl phosphate mannose  protein mannosyltransferase  endoplasmic reticular, encoded by (SLOPH_2273-t26_1-p1 and SLOPH_2273-t26_1-p1) or SLOPH_2273-t26_1-p1.
- GDP-D-mannose + alpha D mannosyl 2 beta D mannosyl diacetylchitobiosyldiphosphodolichol → GDP + H+ + alpha D mannosyl 3 beta D mannosyl diacetylchitodiphosphodolichol in the cytoplasm. Glycolipid 1 2 alpha D mannosyltransferase  Golgi apparatus (EC 2.4.1.131), encoded by SLOPH_402-t26_1-p1.
- GDP-D-mannose + alpha D mannosyl 3 beta D mannosyl diacetylchitodiphosphodolichol → GDP + H+ + alpha D Mannosyl 4 beta D mannosyl diacetylchitobiosyldiphosphodolichol in the cytoplasm. Glycolipid 1 2 alpha D mannosyltransferase  Golgi apparatus (EC 2.4.1.131), encoded by SLOPH_402-t26_1-p1.